Escherichia coli str. K-12 substr. MG1655 merged with RP_model_1_1 (brsynth/rptools): seed:Acetyl-CoA fermentation to Butyrate
Organism: Escherichia coli K-12
5 reactions and 7 genes.
The model file names no subsystems; reactions are grouped by the subsystem or pathway that their identifiers have in BiGG, VMH, KEGG or MetaCyc, so a group may be only a fragment of its pathway.

- H2O + (2E)-butenoyl-CoA <-> (3S)-hydroxybutanoyl-CoA in the cytoplasm. R2460D271 (EC 4.2.1.150, 4.2.1.17, 4.2.1.55), encoded by FADB_ECOLI or FADJ_ECOLI. Rhea 26558, 26559; KEGG R03026; MetaNetX MNXR97883.
- (3S)-hydroxybutanoyl-CoA + NAD(+) -> H(+) + NADH + acetoacetyl-CoA in the cytoplasm. RDE884053 (EC 1.1.1.35), encoded by FADB_ECOLI or FADJ_ECOLI. Rhea 30799, 30800; KEGG R01975; MetaNetX MNXR100541.
- CoA + acetoacetyl-CoA <-> 2 acetyl-CoA in the cytoplasm. R43732CB3_1 (EC 2.3.1.9), encoded by ATOB_ECOLI. Rhea 21036, 21037; KEGG R00238; MetaNetX MNXR95194.
- acetyl-CoA + butanoate -> butanoyl-CoA + acetate in the cytoplasm. R7329CB84 (EC 2.8.3.1, 2.8.3.8), encoded by ATOA_ECOLI and ATOD_ECOLI. Rhea 30071, 30072; KEGG R01179; MetaNetX MNXR106854.
- CoA + acetoacetyl-CoA -> 2 acetyl-CoA in the cytoplasm. R43732CB3_2 (EC 2.3.1.9), encoded by FADA_ECOLI or FADI_ECOLI. Rhea 21036, 21037; KEGG R00238; MetaNetX MNXR95194.